Cysteine and methionine metabolism in Acidaminococcus intestini RyC-MR95
Subsystem of KBase model GCF_000230275.1, a genome-scale metabolic model of Acidaminococcus intestini RyC-MR95. It holds 13 reactions and 11 genes.
The model file names no subsystems; reactions are grouped by the subsystem or pathway that their identifiers have in BiGG, VMH, KEGG or MetaCyc, so a group may be only a fragment of its pathway.

1. Methylthioadenosine methylthioribohydrolase, EC 3.2.2.16, 3.2.2.9
   H2O + 5-Methylthioadenosine <=> Adenine + 5-Methylthio-D-ribose  (cytosol)
   Genes: ACIN_RS03130
   KEGG R01401

2. S-methyl-5'-thioadenosine:phosphate S-methyl-5-thio-alpha-D-ribosyl-transferase, EC 2.4.2.28
   Phosphate + 5-Methylthioadenosine <=> Adenine + methylthioribose-1-phosphate  (cytosol)
   Genes: ACIN_RS05480
   KEGG R01402

3. S-Adenosyl-L-homocysteine homocysteinylribohydrolase, EC 3.2.2.9
   H2O + S-Adenosyl-homocysteine <=> Adenine + S-Ribosylhomocysteine  (cytosol)
   Genes: ACIN_RS03130
   KEGG R00194

4. O-acetyl-L-homoserine acetate-lyase (L-homocysteine forming)
   H2S2O3 + O-Acetyl-L-homoserine + trdrd => Acetate + H+ + Sulfite + Homocysteine + trdox  (cytosol)
   Genes: ACIN_RS11595
   KEGG R02026

5. O-Acetyl-L-homoserine succinate-lyase (adding cysteine), EC 2.5.1.48
   L-Cysteine + O-Acetyl-L-homoserine <=> Acetate + H+ + Cystathionine  (cytosol)
   Genes: ACIN_RS10440
   KEGG R03217

6. S-Adenosyl-L-methionine:L-homocysteine S-methyltransferase, EC 2.1.1.10
   S-Adenosyl-L-methionine + Homocysteine <=> S-Adenosyl-homocysteine + L-Methionine + H+  (cytosol)
   Genes: ACIN_RS06825
   KEGG R00650

7. ATP:L-methionine S-adenosyltransferase, EC 2.5.1.6
   H2O + ATP + L-Methionine => Phosphate + PPi + S-Adenosyl-L-methionine + H+  (cytosol)
   Genes: ACIN_RS01645
   KEGG R00177

8. 5-Methyltetrahydrofolate:L-homocysteine S-methyltransferase, EC 2.1.1.13
   Homocysteine + 5-Methyltetrahydrofolate <=> L-Methionine + Tetrahydrofolate  (cytosol)
   Genes: ACIN_RS10860 or ACIN_RS10865
   KEGG R00946

9. L-Cysteine hydrogen-sulfide-lyase (deaminating; pyruvate-forming), EC 4.1.99.1, 4.4.1.1, 4.4.1.28
   H2O + L-Cysteine <=> NH3 + Pyruvate + H+ + H2S  (cytosol)
   Genes: ACIN_RS07445 and ACIN_RS09910
   KEGG R00782

10. O4-succinyl-L-homoserine:hydrogen sulfide S-(3-amino-3-carboxypropyl)transferase, EC 2.5.1.-, 2.5.1.48
   H2S + O-Succinyl-L-homoserine => Succinate + Homocysteine  (cytosol)
   Genes: ACIN_RS11595
   KEGG R01288

11. O-acetyl-L-homoserine:hydrogen sulfide S-(3-amino-3-carboxypropyl)transferase, EC 2.5.1.49, 4.2.99.10
   H2S + O-Acetyl-L-homoserine => Acetate + Homocysteine  (cytosol)
   Genes: ACIN_RS11595
   KEGG R01287

12. Succinyl-CoA:L-homoserine O-succinyltransferase, EC 2.3.1.46
   Succinyl-CoA + L-Homoserine => CoA + O-Succinyl-L-homoserine  (cytosol)
   Genes: ACIN_RS08745
   KEGG R01777

13. O-Succinyl-L-homoserine succinate-lyase (deaminating; 2-oxobutanoate-forming), EC 2.5.1.48, 4.3.1.-
   H2O + O-Succinyl-L-homoserine => NH3 + Succinate + H+ + 2-Oxobutyrate  (cytosol)
   Genes: ACIN_RS10440
   KEGG R00999

Genes: ACIN_RS03130, ACIN_RS06825, ACIN_RS05480, ACIN_RS11595, ACIN_RS07445, ACIN_RS09910, ACIN_RS01645, ACIN_RS10440, ACIN_RS10860, ACIN_RS10865, ACIN_RS08745